One subsystem of Model Exported from COBRA Toolbox (emilpaulitz/PCM), a genome-scale metabolic model of Arabidopsis thaliana: 6 reactions and 7 genes.

- 5,6,7,8-Tetrahydrofolate [cytosol] + THF biosynthesis ex-/import constraint [chloroplast] <-> 5,6,7,8-Tetrahydrofolate [chloroplast]. Tr_THF, no gene assigned. 10.1111/j.1399-3054.2006.00587.x
- Adenosine 5-triphosphate + Glutamate + 2 H+, proton + 5,6,7,8-Tetrahydrofolate <-> Adenosine 5-diphosphate + Orthophosphate + THF-L-glutamate; Tetrahydropteroyldiglutamate; in the chloroplast. Folylpolyglutamate synthase, second glutamate (EC 6.3.2.17), no gene assigned. KEGG R00942; MetaNetX MNXR143412.
- Adenosine 5-triphosphate + Glutamate + THF-L-glutamate; Tetrahydropteroyldiglutamate; <-> Adenosine 5-diphosphate + Orthophosphate + Tetrahydropteroyltri-L-glutamate in the chloroplast. Folylpolyglutamate synthase, third glutamate (EC 6.3.2.17), no gene assigned. KEGG R04241.
- Glutamine + H+, proton + Chorismate -> Glutamate + 4-Amino-4-deoxychorismate in the chloroplast. chorismate:L-glutamine aminotransferase; 2.6.1.85, no gene assigned. Rhea 11672, 11673; KEGG R01716; MetaNetX MNXR95440.
- 4-Amino-4-deoxychorismate -> Pyruvate + H+, proton + 4-Aminobenzoate; p-ABA in the chloroplast. 4-amino-4-deoxychorismate pyruvate-lyase; 4.1.3.38, encoded by (AT1G24807 [At1g24807] and ASA2 [At2g29690] and AT3G55870 [At3g55870] and lcl_NC_039366.1_prot_XP_026417086.1_4496) or (AT1G24909 [At1g24909] and ASA2 [At2g29690] and AT3G55870 [At3g55870] and lcl_NC_039366.1_prot_XP_026417086.1_4496) or (ASB1 [At1g25220] and ASA2 [At2g29690] and AT3G55870 [At3g55870] and lcl_NC_039366.1_prot_XP_026417086.1_4496) or (AT1G24807 [At1g24807] and ASA2 [At2g29690] and ASA1 [At5g05730] and lcl_NC_039366.1_prot_XP_026417086.1_4496) or (AT1G24909 [At1g24909] and ASA2 [At2g29690] and ASA1 [At5g05730] and lcl_NC_039366.1_prot_XP_026417086.1_4496) or (ASB1 [At1g25220] and ASA2 [At2g29690] and ASA1 [At5g05730] and lcl_NC_039366.1_prot_XP_026417086.1_4496). Rhea 16201, 16202; KEGG R05553; MetaNetX MNXR95436.
- 4-Aminobenzoate; p-ABA [chloroplast] -> 4-Aminobenzoate; p-ABA [cytosol] + THF biosynthesis ex-/import constraint [chloroplast]. p-ABA transporter, precursor for THF production, no gene assigned. 10.1111/j.1399-3054.2006.00587.x

Genes: AT1G24807, ASA2, AT3G55870, lcl_NC_039366.1_prot_XP_026417086.1_4496, AT1G24909, ASB1, ASA1

Subsystem: THF biosynthesis